Pentose and glucuronate interconversions in Clostridium difficile R20291
Subsystem of AGORA2 Clostridium difficile R20291, a genome-scale metabolic model of Clostridium difficile R20291, version 2.01. It holds 6 reactions and 12 genes.

1. arabinose-5-phosphate isomerase, EC 5.3.1.13
   D-ribulose 5-phosphate(2-) ⇌ D-Arabinose 5-phosphate  (cytosol)
   Genes: 645463.20.peg.3756 or 645463.20.peg.3067

2. altronate hydrolase, EC 4.2.1.7
   D-Altronate → 2-Dehydro-3-deoxy-D-gluconate + H2O  (cytosol)
   Genes: 645463.20.peg.2971 or 645463.20.peg.3042 or 645463.20.peg.2970 or 645463.20.peg.3043

3. L-ribulose-5-phosphate 3-epimerase, EC 5.1.3.22, 5.-.-.-
   L-Ribulose 5-phosphate ⇌ L-Xylulose 5-phosphate  (cytosol)
   Genes: 645463.3.2356_38.peg or 645463.3.2621_38.peg or 645463.3.3114_38.peg

4. L-ribulose-phosphate 4-epimerase, EC 5.1.3.4
   L-Ribulose 5-phosphate ⇌ D-xylulose 5-phosphate(2-)  (cytosol)
   Genes: 645463.20.peg.2351

5. UDPglucoseNAD+ oxidoreductase, EC 1.1.1.22
   H2O + 2 NAD+ + UDPglucose ⇌ 3 H+ + 2 NADH + UDP-D-glucuronate  (cytosol)
   Genes: 645463.20.peg.2854

6. xylose isomerase, EC 5.3.1.5
   aldehydo-D-xylose ⇌ D-xylulose  (cytosol)
   Genes: 645463.20.peg.3102

Genes: 645463.20.peg.3756, 645463.20.peg.3067, 645463.20.peg.2971, 645463.20.peg.3042, 645463.20.peg.2970, 645463.20.peg.3043, 645463.3.2356_38.peg, 645463.3.2621_38.peg, 645463.3.3114_38.peg, 645463.20.peg.2351, 645463.20.peg.2854, 645463.20.peg.3102